One subsystem of CG (cumbof/muODE), a genome-scale metabolic model of an organism or community that the file does not name: 4 reactions and 1 gene.

reaction | equation | compartment | EC | gene rule | PMID
3-hydroxy-3-(4-methylpent-3-en-1-yl)glutaryl-CoA acetate-lyase (7-methyl-3-oxooct-6-enoyl-CoA-forming) | 3-Hydroxy-3-(4-methylpent-3-en-1-yl)glutaryl-CoA ⇌ Acetate + 7-Methyl-3-oxo-6-octenoyl-CoA | cytosol | 4.1.3.4 | CP102272_1_3707 | -
Acetate:CoA ligase (AMP-forming) | ATP + CoA + Acetate → PPi + H+ + AMP + Acetyl-CoA | cytosol | 6.2.1.1 | - | -
ATP:acetate adenylyltransferase | ATP + Acetate → PPi + Acetyl adenylate | cytosol | 6.2.1.1 | - | -
acetyl adenylate:CoA acetyltransferase | CoA + Acetyl adenylate → H+ + AMP + Acetyl-CoA | cytosol | 6.2.1.1 | - | -

Subsystem: cis-genanyl-CoA degradation